Transport, Outer Membrane in Akkermansia muciniphila
Subsystem of Akkermansia muciniphila ATCC BAA 835 (maitevs/proyecto_redes), a genome-scale metabolic model of Akkermansia muciniphila. It holds 9 reactions.
The model file names no subsystems; reactions are grouped by the subsystem or pathway that their identifiers have in BiGG, VMH, KEGG or MetaCyc, so a group may be only a fragment of its pathway.

1. L-alanyl-L-histidine diffusion extracellular to periplasm
   L-alanyl-L-histidine [extracellular] <-> L-alanyl-L-histidine [periplasm]

2. L-alanyl-L-leucine diffusion extracellular to periplasm
   L-alanyl-L-leucine [extracellular] <-> L-alanyl-L-leucine [periplasm]

3. L-alanyl-L-threonine diffusion extracellular to periplasm
   L-alanyl-L-threonine [extracellular] <-> L-alanyl-L-threonine [periplasm]

4. Benzoate diffusion extracellular to periplasm
   Benzoate [extracellular] <-> Benzoate [periplasm]

5. Glycyl-L-glutamine diffusion extracellular to periplasm
   Glycyl-L-glutamine [extracellular] <-> Glycyl-L-glutamine [periplasm]

6. Glycyl-L-glutamate diffusion extracellular to periplasm
   Glycyl-L-glutamate [extracellular] <-> Glycyl-L-glutamate [periplasm]

7. Glycyl-L-methionine diffusion extracellular to periplasm
   Glycyl-L-methionine [extracellular] <-> Glycyl-L-methionine [periplasm]

8. Glycylphenylalanine diffusion extracellular to periplasm
   Glycylphenylalanine [extracellular] <-> Glycylphenylalanine [periplasm]

9. N-acetylneuraminate diffusion extracellular to periplasm
   N-acetylneuraminate [extracellular] <-> N-acetylneuraminate [periplasm]